One subsystem of ReBMSucc (HelgeMonsson/MasterThesis), a genome-scale metabolic model of Escherichia coli str. K-12 substr. MG1655: 248 reactions and 26 genes (part 2 of 2).
The model file names no subsystems; reactions are grouped by the subsystem or pathway that their identifiers have in BiGG, VMH, KEGG or MetaCyc, so a group may be only a fragment of its pathway.

125. 2-acyl-glycerophospho-glycerol acyltransferase (n-C18:1)
   2-Acyl-sn-glycero-3-phosphoglycerol (n-C18:1) + ATP + Octadecenoate (n-C18:1) → AMP + Phosphatidylglycerol (dioctadec-11-enoyl, n-C18:1) + Diphosphate  (cytosol)
   Genes: aas [b2836]

126. Apolipoprotein N-acyltransferase (phosphatidylethanolamine, periplasm)
   Applipoprotein + Phosphatidylethanolamine (dihexadecanoyl, n-C16:0) → 2-Acyl-sn-glycero-3-phosphoethanolamine (n-C16:0) + Lipoprotein  (periplasm)
   Genes: lpp [b1677] and lnt [b0657]

127. Aldose reductase (acetol)
   Acetol cytosol + H+ + NADH → (R)-Propane-1,2-diol + NAD+  (cytosol)
   Genes: gldA [b3945]

128. Glycerophosphodiester phosphodiesterase (Glycerophosphocholine), EC 3.1.4.2, 3.1.4.46
   Sn-Glycero-3-phosphocholine + H2O → Choline + Glycerol 3-phosphate + H+  (cytosol)
   Genes: ugpQ [b3449]

129. Glycerophosphodiester phosphodiesterase (Glycerophosphocholine), EC 3.1.4.2, 3.1.4.46
   Sn-Glycero-3-phosphocholine + H2O → Choline + Glycerol 3-phosphate + H+  (periplasm)
   Genes: glpQ [b2239]

130. Glycerophosphodiester phosphodiesterase (Glycerophosphoserine), EC 3.1.4.46
   Glycerophosphoserine + H2O → Glycerol 3-phosphate + H+ + L-Serine  (cytosol)
   Genes: ugpQ [b3449]

131. Glycerophosphodiester phosphodiesterase (Glycerophosphoserine), EC 3.1.4.46
   Glycerophosphoserine + H2O → Glycerol 3-phosphate + H+ + L-Serine  (periplasm)
   Genes: glpQ [b2239]

132. Glycerophosphodiester phosphodiesterase (Glycerophosphoinositol), EC 3.1.4.44
   Sn-Glycero-3-phospho-1-inositol + H2O → Glycerol 3-phosphate + H+ + Myo-Inositol  (cytosol)
   Genes: ugpQ [b3449]

133. Glycerophosphodiester phosphodiesterase (Glycerophosphoinositol), EC 3.1.4.44
   Sn-Glycero-3-phospho-1-inositol + H2O → Glycerol 3-phosphate + H+ + Myo-Inositol  (periplasm)
   Genes: glpQ [b2239]

134. Lysophospholipase L2 (2-acylglycerophosphotidate, n-C12:0), EC 3.1.1.5
   2-dodecanoyl-sn-glycerol 3-phosphate + H2O → Dodecanoate (n-C12:0) + Glycerol 3-phosphate + 2 H+  (cytosol)
   Genes: pldB [b3825]

135. Lysophospholipase L2 (2-acylglycerophosphotidate, n-C14:0), EC 3.1.1.5
   2-tetradecanoyl-sn-glycerol 3-phosphate + H2O → Glycerol 3-phosphate + 2 H+ + Tetradecanoate (n-C14:0)  (cytosol)
   Genes: pldB [b3825]

136. Lysophospholipase L2 (2-acylglycerophosphotidate, n-C14:1), EC 3.1.1.5
   2-tetradec-7-enoyl-sn-glycerol 3-phosphate + H2O → Glycerol 3-phosphate + 2 H+ + Tetradecenoate (n-C14:1)  (cytosol)
   Genes: pldB [b3825]

137. Lysophospholipase L2 (2-acylglycerophosphotidate, n-C16:0), EC 3.1.1.5
   2-hexadecanoyl-sn-glycerol 3-phosphate + H2O → Glycerol 3-phosphate + 2 H+ + Hexadecanoate (n-C16:0)  (cytosol)
   Genes: pldB [b3825]

138. Lysophospholipase L2 (2-acylglycerophosphotidate, n-C16:1)
   2-hexadec-9-enoyl-sn-glycerol 3-phosphate + H2O → Glycerol 3-phosphate + 2 H+ + Hexadecenoate (n-C16:1)  (cytosol)
   Genes: pldB [b3825]

139. Lysophospholipase L2 (2-acylglycerophosphotidate, n-C18:0), EC 3.1.1.5
   2-octadecanoyl-sn-glycerol 3-phosphate + H2O → Glycerol 3-phosphate + 2 H+ + Octadecanoate (n-C18:0)  (cytosol)
   Genes: pldB [b3825]

140. Lysophospholipase L2 (2-acylglycerophosphotidate, n-C18:1)
   2-octadec-11-enoyl-sn-glycerol 3-phosphate + H2O → Glycerol 3-phosphate + 2 H+ + Octadecenoate (n-C18:1)  (cytosol)
   Genes: pldB [b3825]

141. Lysophospholipase L2 (2-acylglycerophosphoethanolamine, n-C12:0)
   2-Acyl-sn-glycero-3-phosphoethanolamine (n-C12:0) + H2O → Dodecanoate (n-C12:0) + Sn-Glycero-3-phosphoethanolamine + H+  (cytosol)
   Genes: pldB [b3825]

142. Lysophospholipase L2 (2-acylglycerophosphoethanolamine, n-C14:0)
   2-Acyl-sn-glycero-3-phosphoethanolamine (n-C14:0) + H2O → Sn-Glycero-3-phosphoethanolamine + H+ + Tetradecanoate (n-C14:0)  (cytosol)
   Genes: pldB [b3825]

143. Lysophospholipase L2 (2-acylglycerophosphoethanolamine, n-C14:1)
   2-Acyl-sn-glycero-3-phosphoethanolamine (n-C14:1) + H2O → Sn-Glycero-3-phosphoethanolamine + H+ + Tetradecenoate (n-C14:1)  (cytosol)
   Genes: pldB [b3825]

144. Lysophospholipase L2 (2-acylglycerophosphoethanolamine, n-C16:0), EC 3.1.1.5
   2-Acyl-sn-glycero-3-phosphoethanolamine (n-C16:0) + H2O → Sn-Glycero-3-phosphoethanolamine + H+ + Hexadecanoate (n-C16:0)  (cytosol)
   Genes: pldB [b3825]

145. Lysophospholipase L2 (2-acylglycerophosphoethanolamine, n-C16:1)
   2-Acyl-sn-glycero-3-phosphoethanolamine (n-C16:1) + H2O → Sn-Glycero-3-phosphoethanolamine + H+ + Hexadecenoate (n-C16:1)  (cytosol)
   Genes: pldB [b3825]

146. Lysophospholipase L2 (2-acylglycerophosphoethanolamine, n-C18:0), EC 3.1.1.5
   2-Acyl-sn-glycero-3-phosphoethanolamine (n-C18:0) + H2O → Sn-Glycero-3-phosphoethanolamine + H+ + Octadecanoate (n-C18:0)  (cytosol)
   Genes: pldB [b3825]

147. Lysophospholipase L2 (2-acylglycerophosphoethanolamine, n-C18:1)
   2-Acyl-sn-glycero-3-phosphoethanolamine (n-C18:1) + H2O → Sn-Glycero-3-phosphoethanolamine + H+ + Octadecenoate (n-C18:1)  (cytosol)
   Genes: pldB [b3825]

148. Lysophospholipase L2 (2-acylglycerophosphoglycerol, n-C12:0)
   2-Acyl-sn-glycero-3-phosphoglycerol (n-C12:0) + H2O → Dodecanoate (n-C12:0) + Glycerophosphoglycerol + H+  (cytosol)
   Genes: pldB [b3825]

149. Lysophospholipase L2 (2-acylglycerophosphoglycerol, n-C14:0)
   2-Acyl-sn-glycero-3-phosphoglycerol (n-C14:0) + H2O → Glycerophosphoglycerol + H+ + Tetradecanoate (n-C14:0)  (cytosol)
   Genes: pldB [b3825]

150. Lysophospholipase L2 (2-acylglycerophosphoglycerol, n-C14:1)
   2-Acyl-sn-glycero-3-phosphoglycerol (n-C14:1) + H2O → Glycerophosphoglycerol + H+ + Tetradecenoate (n-C14:1)  (cytosol)
   Genes: pldB [b3825]

151. Lysophospholipase L2 (2-acylglycerophosphoglycerol, n-C16:0)
   2-Acyl-sn-glycero-3-phosphoglycerol (n-C16:0) + H2O → Glycerophosphoglycerol + H+ + Hexadecanoate (n-C16:0)  (cytosol)
   Genes: pldB [b3825]

152. Lysophospholipase L2 (2-acylglycerophosphoglycerol, n-C16:1)
   2-Acyl-sn-glycero-3-phosphoglycerol (n-C16:1) + H2O → Glycerophosphoglycerol + H+ + Hexadecenoate (n-C16:1)  (cytosol)
   Genes: pldB [b3825]

153. Lysophospholipase L2 (2-acylglycerophosphoglycerol, n-C18:0)
   2-Acyl-sn-glycero-3-phosphoglycerol (n-C18:0) + H2O → Glycerophosphoglycerol + H+ + Octadecanoate (n-C18:0)  (cytosol)
   Genes: pldB [b3825]

154. Lysophospholipase L2 (2-acylglycerophosphoglycerol, n-C18:1)
   2-Acyl-sn-glycero-3-phosphoglycerol (n-C18:1) + H2O → Glycerophosphoglycerol + H+ + Octadecenoate (n-C18:1)  (cytosol)
   Genes: pldB [b3825]

155. Phosphatidylglycerol phosphate phosphatase (periplasm, n-C14:0), EC 3.1.3.27
   H2O + Phosphatidylglycerophosphate (didodecanoyl, n-C12:0) → Phosphatidylglycerol (didodecanoyl, n-C12:0) + Phosphate  (periplasm)
   Genes: pgpA [b0418] or pgpB [b1278]

156. Cardiolipin synthase (periplasmic, n-C12:0)
   2 Phosphatidylglycerol (didodecanoyl, n-C12:0) ⇌ Cardiolipin (tetradodecanoyl, n-C12:0) + Glycerol  (periplasm)
   Genes: clsB [b0789] or clsA [b1249]

157. Cardiolipin hydrolase (periplasm, n-C12:0)
   Cardiolipin (tetradodecanoyl, n-C12:0) + H2O → H+ + 1,2-didodecanoyl-sn-glycerol 3-phosphate + Phosphatidylglycerol (didodecanoyl, n-C12:0)  (periplasm)

158. Phosphatidate phosphatase (periplasmic, n-C12:0)
   H2O + 1,2-didodecanoyl-sn-glycerol 3-phosphate → 1,2-Diacyl-sn-glycerol (didodecanoyl, n-C12:0) + Phosphate  (periplasm)
   Genes: pgpB [b1278]

159. Phospholipase A1 (phosphatidate, n-C12:0) (periplasm), EC 3.1.1.32
   H2O + 1,2-didodecanoyl-sn-glycerol 3-phosphate → 2-dodecanoyl-sn-glycerol 3-phosphate + Dodecanoate (n-C12:0)  (periplasm)
   Genes: pldA [b3821]

160. Phospholipase A2 (phosphatidate, n-C12:0) (periplasm), EC 3.1.1.4
   H2O + 1,2-didodecanoyl-sn-glycerol 3-phosphate → 1-dodecanoyl-sn-glycerol 3-phosphate + Dodecanoate (n-C12:0) + H+  (periplasm)
   Genes: pldA [b3821]

161. Lysophospholipase L1 (2-acylglycerophosphotidate, n-C12:0) (periplasm), EC 3.1.1.5
   1-dodecanoyl-sn-glycerol 3-phosphate + H2O → Dodecanoate (n-C12:0) + Glycerol 3-phosphate + H+  (periplasm)
   Genes: tesA [b0494]

162. Phospholipase A1 (phosphatidylglycerol, n-C12:0) (periplasm)
   H2O + Phosphatidylglycerol (didodecanoyl, n-C12:0) → 2-Acyl-sn-glycero-3-phosphoglycerol (n-C12:0) + Dodecanoate (n-C12:0) + H+  (periplasm)
   Genes: pldA [b3821]

163. Phospholipase A2 (phosphatidylglycerol, n-C12:0) (periplasm)
   H2O + Phosphatidylglycerol (didodecanoyl, n-C12:0) → 1-Acyl-sn-glycero-3-phosphoglycerol (n-C12:0) + Dodecanoate (n-C12:0) + H+  (periplasm)
   Genes: pldA [b3821]

164. Lysophospholipase L1 (2-acylglycerophosphoglycerol, n-C12:0) (periplasm)
   1-Acyl-sn-glycero-3-phosphoglycerol (n-C12:0) + H2O → Dodecanoate (n-C12:0) + Glycerophosphoglycerol + H+  (periplasm)
   Genes: tesA [b0494]

165. Glycerophosphodiester phosphodiesterase (Glycerophosphoglycerol), EC 3.1.4.46
   Glycerophosphoglycerol + H2O → Glycerol 3-phosphate + Glycerol + H+  (periplasm)
   Genes: glpQ [b2239]

166. Cardiolipin synthase (periplasmic, n-C14:0)
   2 Phosphatidylglycerol (ditetradecanoyl, n-C14:0) ⇌ Cardiolipin (tetratetradecanoyl, n-C14:0) + Glycerol  (periplasm)
   Genes: clsA [b1249] or clsB [b0789]

167. Cardiolipin hydrolase (periplasm, n-C14:0)
   Cardiolipin (tetratetradecanoyl, n-C14:0) + H2O → H+ + 1,2-ditetradecanoyl-sn-glycerol 3-phosphate + Phosphatidylglycerol (ditetradecanoyl, n-C14:0)  (periplasm)

168. Phosphatidate phosphatase (periplasmic, n-C14:0)
   H2O + 1,2-ditetradecanoyl-sn-glycerol 3-phosphate → 1,2-Diacyl-sn-glycerol (ditetradecanoyl, n-C14:0) + Phosphate  (periplasm)
   Genes: pgpB [b1278]

169. Phospholipase A1 (phosphatidate, n-C14:0) (periplasm), EC 3.1.1.32
   H2O + 1,2-ditetradecanoyl-sn-glycerol 3-phosphate → 2-tetradecanoyl-sn-glycerol 3-phosphate + Tetradecanoate (n-C14:0)  (periplasm)
   Genes: pldA [b3821]

170. Phospholipase A2 (phosphatidate, n-C14:0) (periplasm), EC 3.1.1.4
   H2O + 1,2-ditetradecanoyl-sn-glycerol 3-phosphate → 1-tetradecanoyl-sn-glycerol 3-phosphate + H+ + Tetradecanoate (n-C14:0)  (periplasm)
   Genes: pldA [b3821]

171. Lysophospholipase L1 (2-acylglycerophosphotidate, n-C14:0) (periplasm), EC 3.1.1.5
   1-tetradecanoyl-sn-glycerol 3-phosphate + H2O → Glycerol 3-phosphate + H+ + Tetradecanoate (n-C14:0)  (periplasm)
   Genes: tesA [b0494]

172. Phospholipase A1 (phosphatidylglycerol, n-C14:0) (periplasm)
   H2O + Phosphatidylglycerol (ditetradecanoyl, n-C14:0) → 2-Acyl-sn-glycero-3-phosphoglycerol (n-C14:0) + H+ + Tetradecanoate (n-C14:0)  (periplasm)
   Genes: pldA [b3821]

173. Phospholipase A2 (phosphatidylglycerol, n-C14:0) (periplasm)
   H2O + Phosphatidylglycerol (ditetradecanoyl, n-C14:0) → 1-Acyl-sn-glycero-3-phosphoglycerol (n-C14:0) + H+ + Tetradecanoate (n-C14:0)  (periplasm)
   Genes: pldA [b3821]

174. Lysophospholipase L1 (2-acylglycerophosphoglycerol, n-C14:0) (periplasm)
   1-Acyl-sn-glycero-3-phosphoglycerol (n-C14:0) + H2O → Glycerophosphoglycerol + H+ + Tetradecanoate (n-C14:0)  (periplasm)
   Genes: tesA [b0494]

175. Cardiolipin synthase (periplasmic, n-C14:1)
   2 Phosphatidylglycerol (ditetradec-7-enoyl, n-C14:1) ⇌ Cardiolipin (tetratetradec-7-enoyl, n-C14:1) + Glycerol  (periplasm)
   Genes: clsA [b1249] or clsB [b0789]

176. Cardiolipin hydrolase (periplasm, n-C14:1)
   Cardiolipin (tetratetradec-7-enoyl, n-C14:1) + H2O → H+ + 1,2-ditetradec-7-enoyl-sn-glycerol 3-phosphate + Phosphatidylglycerol (ditetradec-7-enoyl, n-C14:1)  (periplasm)

177. Phosphatidate phosphatase (periplasmic, n-C14:1)
   H2O + 1,2-ditetradec-7-enoyl-sn-glycerol 3-phosphate → 1,2-Diacyl-sn-glycerol (ditetradec-7-enoyl, n-C14:1) + Phosphate  (periplasm)
   Genes: pgpB [b1278]

178. Phospholipase A1 (phosphatidate, n-C14:1) (periplasm), EC 3.1.1.32
   H2O + 1,2-ditetradec-7-enoyl-sn-glycerol 3-phosphate → 2-tetradec-7-enoyl-sn-glycerol 3-phosphate + Tetradecenoate (n-C14:1)  (periplasm)
   Genes: pldA [b3821]

179. Phospholipase A2 (phosphatidate, n-C14:1) (periplasm), EC 3.1.1.4
   H2O + 1,2-ditetradec-7-enoyl-sn-glycerol 3-phosphate → 1-tetradec-7-enoyl-sn-glycerol 3-phosphate + H+ + Tetradecenoate (n-C14:1)  (periplasm)
   Genes: pldA [b3821]

180. Lysophospholipase L1 (2-acylglycerophosphotidate, n-C14:1) (periplasm), EC 3.1.1.5
   1-tetradec-7-enoyl-sn-glycerol 3-phosphate + H2O → Glycerol 3-phosphate + H+ + Tetradecenoate (n-C14:1)  (periplasm)
   Genes: tesA [b0494]

181. Phospholipase A1 (phosphatidylglycerol, n-C14:1) (periplasm)
   H2O + Phosphatidylglycerol (ditetradec-7-enoyl, n-C14:1) → 2-Acyl-sn-glycero-3-phosphoglycerol (n-C14:1) + H+ + Tetradecenoate (n-C14:1)  (periplasm)
   Genes: pldA [b3821]

182. Phospholipase A2 (phosphatidylglycerol, n-C14:1) (periplasm)
   H2O + Phosphatidylglycerol (ditetradec-7-enoyl, n-C14:1) → 1-Acyl-sn-glycero-3-phosphoglycerol (n-C14:1) + H+ + Tetradecenoate (n-C14:1)  (periplasm)
   Genes: pldA [b3821]

183. Lysophospholipase L1 (2-acylglycerophosphoglycerol, n-C14:1) (periplasm)
   1-Acyl-sn-glycero-3-phosphoglycerol (n-C14:1) + H2O → Glycerophosphoglycerol + H+ + Tetradecenoate (n-C14:1)  (periplasm)
   Genes: tesA [b0494]

184. Cardiolipin synthase (periplasmic, n-C16:0)
   2 Phosphatidylglycerol (dihexadecanoyl, n-C16:0) ⇌ Cardiolipin (tetrahexadecanoyl, n-C16:0) + Glycerol  (periplasm)
   Genes: clsB [b0789] or clsA [b1249]

185. Cardiolipin hydrolase (periplasm, n-C16:0)
   Cardiolipin (tetrahexadecanoyl, n-C16:0) + H2O → H+ + 1,2-dihexadecanoyl-sn-glycerol 3-phosphate + Phosphatidylglycerol (dihexadecanoyl, n-C16:0)  (periplasm)

186. Phosphatidate phosphatase (periplasmic, n-C16:0), EC 3.1.3.4
   H2O + 1,2-dihexadecanoyl-sn-glycerol 3-phosphate → 1,2-Diacyl-sn-glycerol (dihexadecanoyl, n-C16:0) + Phosphate  (periplasm)
   Genes: pgpB [b1278]

187. Phospholipase A1 (phosphatidate, n-C16:0) (periplasm), EC 3.1.1.32
   H2O + 1,2-dihexadecanoyl-sn-glycerol 3-phosphate → 2-hexadecanoyl-sn-glycerol 3-phosphate + Hexadecanoate (n-C16:0)  (periplasm)
   Genes: pldA [b3821]

188. Phospholipase A2 (phosphatidate, n-C16:0) (periplasm), EC 3.1.1.4
   H2O + 1,2-dihexadecanoyl-sn-glycerol 3-phosphate → 1-hexadecanoyl-sn-glycerol 3-phosphate + H+ + Hexadecanoate (n-C16:0)  (periplasm)
   Genes: pldA [b3821]

189. Lysophospholipase L1 (2-acylglycerophosphotidate, n-C16:0) (periplasm), EC 3.1.1.5
   1-hexadecanoyl-sn-glycerol 3-phosphate + H2O → Glycerol 3-phosphate + H+ + Hexadecanoate (n-C16:0)  (periplasm)
   Genes: tesA [b0494]

190. Apolipoprotein N-acyltransferase (phosphatidylglycerol, periplasm)
   Applipoprotein + Phosphatidylglycerol (dihexadecanoyl, n-C16:0) → 2-Acyl-sn-glycero-3-phosphoglycerol (n-C16:0) + Lipoprotein  (periplasm)
   Genes: lpp [b1677] and lnt [b0657]

191. Phospholipase A1 (phosphatidylglycerol, n-C16:0) (periplasm)
   H2O + Phosphatidylglycerol (dihexadecanoyl, n-C16:0) → 2-Acyl-sn-glycero-3-phosphoglycerol (n-C16:0) + H+ + Hexadecanoate (n-C16:0)  (periplasm)
   Genes: pldA [b3821]

192. Phospholipase A2 (phosphatidylglycerol, n-C16:0) (periplasm)
   H2O + Phosphatidylglycerol (dihexadecanoyl, n-C16:0) → 1-Acyl-sn-glycero-3-phosphoglycerol (n-C16:0) + H+ + Hexadecanoate (n-C16:0)  (periplasm)
   Genes: pldA [b3821]

193. Lysophospholipase L1 (2-acylglycerophosphoglycerol, n-C16:0) (periplasm)
   1-Acyl-sn-glycero-3-phosphoglycerol (n-C16:0) + H2O → Glycerophosphoglycerol + H+ + Hexadecanoate (n-C16:0)  (periplasm)
   Genes: tesA [b0494]

194. Cardiolipin synthase (periplasmic, n-C16:1)
   2 Phosphatidylglycerol (dihexadec-9-enoyl, n-C16:1) ⇌ Cardiolipin (tetrahexadec-9-enoyl, n-C16:1) + Glycerol  (periplasm)
   Genes: clsA [b1249] or clsB [b0789]

195. Cardiolipin hydrolase (periplasm, n-C16:1)
   Cardiolipin (tetrahexadec-9-enoyl, n-C16:1) + H2O → H+ + 1,2-dihexadec-9-enoyl-sn-glycerol 3-phosphate + Phosphatidylglycerol (dihexadec-9-enoyl, n-C16:1)  (periplasm)

196. Phosphatidate phosphatase (periplasmic, n-C16:1)
   H2O + 1,2-dihexadec-9-enoyl-sn-glycerol 3-phosphate → 1,2-Diacyl-sn-glycerol (dihexadec-9-enoyl, n-C16:1) + Phosphate  (periplasm)
   Genes: pgpB [b1278]

197. Phospholipase A1 (phosphatidate, n-C16:1) (periplasm)
   H2O + 1,2-dihexadec-9-enoyl-sn-glycerol 3-phosphate → 2-hexadec-9-enoyl-sn-glycerol 3-phosphate + Hexadecenoate (n-C16:1)  (periplasm)
   Genes: pldA [b3821]

198. Phospholipase A2 (phosphatidate, n-C16:1) (periplasm)
   H2O + 1,2-dihexadec-9-enoyl-sn-glycerol 3-phosphate → 1-hexadec-9-enoyl-sn-glycerol 3-phosphate + H+ + Hexadecenoate (n-C16:1)  (periplasm)
   Genes: pldA [b3821]

199. Lysophospholipase L1 (2-acylglycerophosphotidate, n-C16:1) (periplasm)
   1-hexadec-9-enoyl-sn-glycerol 3-phosphate + H2O → Glycerol 3-phosphate + H+ + Hexadecenoate (n-C16:1)  (periplasm)
   Genes: tesA [b0494]

200. Phospholipase A1 (phosphatidylglycerol, n-C16:1) (periplasm)
   H2O + Phosphatidylglycerol (dihexadec-9-enoyl, n-C16:1) → 2-Acyl-sn-glycero-3-phosphoglycerol (n-C16:1) + H+ + Hexadecenoate (n-C16:1)  (periplasm)
   Genes: pldA [b3821]

201. Phospholipase A2 (phosphatidylglycerol, n-C16:1) (periplasm)
   H2O + Phosphatidylglycerol (dihexadec-9-enoyl, n-C16:1) → 1-Acyl-sn-glycero-3-phosphoglycerol (n-C16:1) + H+ + Hexadecenoate (n-C16:1)  (periplasm)
   Genes: pldA [b3821]

202. Lysophospholipase L1 (2-acylglycerophosphoglycerol, n-C16:1) (periplasm)
   1-Acyl-sn-glycero-3-phosphoglycerol (n-C16:1) + H2O → Glycerophosphoglycerol + H+ + Hexadecenoate (n-C16:1)  (periplasm)
   Genes: tesA [b0494]

203. Cardiolipin synthase (periplasmic, n-C18:0)
   2 Phosphatidylglycerol (dioctadecanoyl, n-C18:0) ⇌ Cardiolipin (tetraoctadecanoyl, n-C18:0) + Glycerol  (periplasm)
   Genes: clsA [b1249] or clsB [b0789]

204. Cardiolipin hydrolase (periplasm, n-C18:0)
   Cardiolipin (tetraoctadecanoyl, n-C18:0) + H2O → H+ + 1,2-dioctadecanoyl-sn-glycerol 3-phosphate + Phosphatidylglycerol (dioctadecanoyl, n-C18:0)  (periplasm)

205. Phosphatidate phosphatase (periplasmic, n-C18:0)
   H2O + 1,2-dioctadecanoyl-sn-glycerol 3-phosphate → 1,2-Diacyl-sn-glycerol (dioctadecanoyl, n-C18:0) + Phosphate  (periplasm)
   Genes: pgpB [b1278]

206. Phospholipase A1 (phosphatidate, n-C18:0) (periplasm), EC 3.1.1.32
   H2O + 1,2-dioctadecanoyl-sn-glycerol 3-phosphate → 2-octadecanoyl-sn-glycerol 3-phosphate + Octadecanoate (n-C18:0)  (periplasm)
   Genes: pldA [b3821]

207. Phospholipase A2 (phosphatidate, n-C18:0) (periplasm), EC 3.1.1.4
   H2O + 1,2-dioctadecanoyl-sn-glycerol 3-phosphate → 1-octadecanoyl-sn-glycerol 3-phosphate + H+ + Octadecanoate (n-C18:0)  (periplasm)
   Genes: pldA [b3821]

208. Lysophospholipase L1 (2-acylglycerophosphotidate, n-C18:0) (periplasm), EC 3.1.1.5
   1-octadecanoyl-sn-glycerol 3-phosphate + H2O → Glycerol 3-phosphate + H+ + Octadecanoate (n-C18:0)  (periplasm)
   Genes: tesA [b0494]

209. Phospholipase A1 (phosphatidylglycerol, n-C18:0) (periplasm)
   H2O + Phosphatidylglycerol (dioctadecanoyl, n-C18:0) → 2-Acyl-sn-glycero-3-phosphoglycerol (n-C18:0) + H+ + Octadecanoate (n-C18:0)  (periplasm)
   Genes: pldA [b3821]

210. Phospholipase A2 (phosphatidylglycerol, n-C18:0) (periplasm)
   H2O + Phosphatidylglycerol (dioctadecanoyl, n-C18:0) → 1-Acyl-sn-glycero-3-phosphoglycerol (n-C18:0) + H+ + Octadecanoate (n-C18:0)  (periplasm)
   Genes: pldA [b3821]

211. Lysophospholipase L1 (2-acylglycerophosphoglycerol, n-C18:0) (periplasm)
   1-Acyl-sn-glycero-3-phosphoglycerol (n-C18:0) + H2O → Glycerophosphoglycerol + H+ + Octadecanoate (n-C18:0)  (periplasm)
   Genes: tesA [b0494]

212. Cardiolipin synthase (periplasmic, n-C18:1)
   2 Phosphatidylglycerol (dioctadec-11-enoyl, n-C18:1) ⇌ Cardiolipin (tetraoctadec-11-enoyl, n-C18:1) + Glycerol  (periplasm)
   Genes: clsA [b1249] or clsB [b0789]

213. Cardiolipin hydrolase (periplasm, n-C18:1)
   Cardiolipin (tetraoctadec-11-enoyl, n-C18:1) + H2O → H+ + 1,2-dioctadec-11-enoyl-sn-glycerol 3-phosphate + Phosphatidylglycerol (dioctadec-11-enoyl, n-C18:1)  (periplasm)

214. Phosphatidate phosphatase (periplasmic, n-C18:1)
   H2O + 1,2-dioctadec-11-enoyl-sn-glycerol 3-phosphate → 1,2-Diacyl-sn-glycerol (dioctadec-11-enoyl, n-C18:1) + Phosphate  (periplasm)
   Genes: pgpB [b1278]

215. Phospholipase A1 (phosphatidate, n-C18:1) (periplasm)
   H2O + 1,2-dioctadec-11-enoyl-sn-glycerol 3-phosphate → 2-octadec-11-enoyl-sn-glycerol 3-phosphate + Octadecenoate (n-C18:1)  (periplasm)
   Genes: pldA [b3821]

216. Phospholipase A2 (phosphatidate, n-C18:1) (periplasm)
   H2O + 1,2-dioctadec-11-enoyl-sn-glycerol 3-phosphate → 1-octadec-11-enoyl-sn-glycerol 3-phosphate + H+ + Octadecenoate (n-C18:1)  (periplasm)
   Genes: pldA [b3821]

217. Lysophospholipase L1 (2-acylglycerophosphotidate, n-C18:1) (periplasm)
   1-octadec-11-enoyl-sn-glycerol 3-phosphate + H2O → Glycerol 3-phosphate + H+ + Octadecenoate (n-C18:1)  (periplasm)
   Genes: tesA [b0494]

218. Phospholipase A1 (phosphatidylglycerol, n-C18:1) (periplasm)
   H2O + Phosphatidylglycerol (dioctadec-11-enoyl, n-C18:1) → 2-Acyl-sn-glycero-3-phosphoglycerol (n-C18:1) + H+ + Octadecenoate (n-C18:1)  (periplasm)
   Genes: pldA [b3821]

219. Phospholipase A2 (phosphatidylglycerol, n-C18:1) (periplasm)
   H2O + Phosphatidylglycerol (dioctadec-11-enoyl, n-C18:1) → 1-Acyl-sn-glycero-3-phosphoglycerol (n-C18:1) + H+ + Octadecenoate (n-C18:1)  (periplasm)
   Genes: pldA [b3821]

220. Lysophospholipase L1 (2-acylglycerophosphoglycerol, n-C18:1) (periplasm)
   1-Acyl-sn-glycero-3-phosphoglycerol (n-C18:1) + H2O → Glycerophosphoglycerol + H+ + Octadecenoate (n-C18:1)  (periplasm)
   Genes: tesA [b0494]

221. Phosphatidylglycerol phosphate phosphatase (periplasm, n-C14:0)
   H2O + Phosphatidylglycerophosphate (ditetradecanoyl, n-C14:0) → Phosphatidylglycerol (ditetradecanoyl, n-C14:0) + Phosphate  (periplasm)
   Genes: pgpA [b0418] or pgpB [b1278]

222. Phosphatidylglycerol phosphate phosphatase (periplasm, n-C14:1)
   H2O + Phosphatidylglycerophosphate (ditetradec-7-enoyl, n-C14:1) → Phosphatidylglycerol (ditetradec-7-enoyl, n-C14:1) + Phosphate  (periplasm)
   Genes: pgpA [b0418] or pgpB [b1278]

223. Phosphatidylglycerol phosphate phosphatase (periplasm, n-C16:0), EC 3.1.3.27
   H2O + Phosphatidylglycerophosphate (dihexadecanoyl, n-C16:0) → Phosphatidylglycerol (dihexadecanoyl, n-C16:0) + Phosphate  (periplasm)
   Genes: pgpA [b0418] or pgpB [b1278]

224. Phosphatidylglycerol phosphate phosphatase (periplasm, n-C16:1), EC 3.1.3.27
   H2O + Phosphatidylglycerophosphate (dihexadec-9-enoyl, n-C16:1) → Phosphatidylglycerol (dihexadec-9-enoyl, n-C16:1) + Phosphate  (periplasm)
   Genes: pgpA [b0418] or pgpB [b1278]

225. Phosphatidylglycerol phosphate phosphatase (periplasm, n-C18:0), EC 3.1.3.27
   H2O + Phosphatidylglycerophosphate (dioctadecanoyl, n-C18:0) → Phosphatidylglycerol (dioctadecanoyl, n-C18:0) + Phosphate  (periplasm)
   Genes: pgpA [b0418] or pgpB [b1278]

226. Phosphatidylglycerol phosphate phosphatase (periplasm, n-C18:1), EC 3.1.3.27
   H2O + Phosphatidylglycerophosphate (dioctadec-11-enoyl, n-C18:1) → Phosphatidylglycerol (dioctadec-11-enoyl, n-C18:1) + Phosphate  (periplasm)
   Genes: pgpA [b0418] or pgpB [b1278]

227. Phospholipase A1 (phosphatidylethanolamine, n-C12:0) (periplasm)
   H2O + Phosphatidylethanolamine (didodecanoyl, n-C12:0) → 2-Acyl-sn-glycero-3-phosphoethanolamine (n-C12:0) + Dodecanoate (n-C12:0) + H+  (periplasm)
   Genes: pldA [b3821]

228. Phospholipase A1 (phosphatidylethanolamine, n-C14:0) (periplasm)
   H2O + Phosphatidylethanolamine (ditetradecanoyl, n-C14:0) → 2-Acyl-sn-glycero-3-phosphoethanolamine (n-C14:0) + H+ + Tetradecanoate (n-C14:0)  (periplasm)
   Genes: pldA [b3821]

229. Phospholipase A1 (phosphatidylethanolamine, n-C14:1) (periplasm)
   H2O + Phosphatidylethanolamine (ditetradec-7-enoyl, n-C14:1) → 2-Acyl-sn-glycero-3-phosphoethanolamine (n-C14:1) + H+ + Tetradecenoate (n-C14:1)  (periplasm)
   Genes: pldA [b3821]

230. Phospholipase A1 (phosphatidylethanolamine, n-C16:0) (periplasm), EC 3.1.1.32
   H2O + Phosphatidylethanolamine (dihexadecanoyl, n-C16:0) → 2-Acyl-sn-glycero-3-phosphoethanolamine (n-C16:0) + H+ + Hexadecanoate (n-C16:0)  (periplasm)
   Genes: pldA [b3821]

231. Phospholipase A1 (phosphatidylethanolamine, n-C16:1) (periplasm)
   H2O + Phosphatidylethanolamine (dihexadec-9enoyl, n-C16:1) → 2-Acyl-sn-glycero-3-phosphoethanolamine (n-C16:1) + H+ + Hexadecenoate (n-C16:1)  (periplasm)
   Genes: pldA [b3821]

232. Phospholipase A1 (phosphatidylethanolamine, n-C18:0) (periplasm), EC 3.1.1.32
   H2O + Phosphatidylethanolamine (dioctadecanoyl, n-C18:0) → 2-Acyl-sn-glycero-3-phosphoethanolamine (n-C18:0) + H+ + Octadecanoate (n-C18:0)  (periplasm)
   Genes: pldA [b3821]

233. Phospholipase A1 (phosphatidylethanolamine, n-C18:1) (periplasm)
   H2O + Phosphatidylethanolamine (dioctadec-11-enoyl, n-C18:1) → 2-Acyl-sn-glycero-3-phosphoethanolamine (n-C18:1) + H+ + Octadecenoate (n-C18:1)  (periplasm)
   Genes: pldA [b3821]

234. Phospholipase A2 (phosphatidylethanolamine, n-C12:0) (periplasm)
   H2O + Phosphatidylethanolamine (didodecanoyl, n-C12:0) → 1-Acyl-sn-glycero-3-phosphoethanolamine (n-C12:0) + Dodecanoate (n-C12:0) + H+  (periplasm)
   Genes: pldA [b3821]

235. Lysophospholipase L1 (2-acylglycerophosphoethanolamine, n-C12:0) (periplasm)
   1-Acyl-sn-glycero-3-phosphoethanolamine (n-C12:0) + H2O → Dodecanoate (n-C12:0) + Sn-Glycero-3-phosphoethanolamine + H+  (periplasm)
   Genes: tesA [b0494]

236. Glycerophosphodiester phosphodiesterase (Glycerophosphoethanolamine), EC 3.1.4.2, 3.1.4.46
   Sn-Glycero-3-phosphoethanolamine + H2O → Ethanolamine + Glycerol 3-phosphate + H+  (periplasm)
   Genes: glpQ [b2239]

237. Phospholipase A2 (phosphatidylethanolamine, n-C14:0) (periplasm)
   H2O + Phosphatidylethanolamine (ditetradecanoyl, n-C14:0) → 1-Acyl-sn-glycero-3-phosphoethanolamine (n-C14:0) + H+ + Tetradecanoate (n-C14:0)  (periplasm)
   Genes: pldA [b3821]

238. Lysophospholipase L1 (2-acylglycerophosphoethanolamine, n-C14:0) (periplasm)
   1-Acyl-sn-glycero-3-phosphoethanolamine (n-C14:0) + H2O → Sn-Glycero-3-phosphoethanolamine + H+ + Tetradecanoate (n-C14:0)  (periplasm)
   Genes: tesA [b0494]

239. Phospholipase A2 (phosphatidylethanolamine, n-C14:1) (periplasm)
   H2O + Phosphatidylethanolamine (ditetradec-7-enoyl, n-C14:1) → 1-Acyl-sn-glycero-3-phosphoethanolamine (n-C14:1) + H+ + Tetradecenoate (n-C14:1)  (periplasm)
   Genes: pldA [b3821]

240. Lysophospholipase L1 (2-acylglycerophosphoethanolamine, n-C14:1) (periplasm)
   1-Acyl-sn-glycero-3-phosphoethanolamine (n-C14:1) + H2O → Sn-Glycero-3-phosphoethanolamine + H+ + Tetradecenoate (n-C14:1)  (periplasm)
   Genes: tesA [b0494]

241. Phospholipase A2 (phosphatidylethanolamine, n-C16:0) (periplasm)
   H2O + Phosphatidylethanolamine (dihexadecanoyl, n-C16:0) → 1-Acyl-sn-glycero-3-phosphoethanolamine (n-C16:0) + H+ + Hexadecanoate (n-C16:0)  (periplasm)
   Genes: pldA [b3821]

242. Lysophospholipase L1 (2-acylglycerophosphoethanolamine, n-C16:0) (periplasm)
   1-Acyl-sn-glycero-3-phosphoethanolamine (n-C16:0) + H2O → Sn-Glycero-3-phosphoethanolamine + H+ + Hexadecanoate (n-C16:0)  (periplasm)
   Genes: tesA [b0494]

243. Phospholipase A2 (phosphatidylethanolamine, n-C16:1) (periplasm)
   H2O + Phosphatidylethanolamine (dihexadec-9enoyl, n-C16:1) → 1-Acyl-sn-glycero-3-phosphoethanolamine (n-C16:1) + H+ + Hexadecenoate (n-C16:1)  (periplasm)
   Genes: pldA [b3821]

244. Lysophospholipase L1 (2-acylglycerophosphoethanolamine, n-C16:1) (periplasm)
   1-Acyl-sn-glycero-3-phosphoethanolamine (n-C16:1) + H2O → Sn-Glycero-3-phosphoethanolamine + H+ + Hexadecenoate (n-C16:1)  (periplasm)
   Genes: tesA [b0494]

245. Phospholipase A2 (phosphatidylethanolamine, n-C18:0) (periplasm)
   H2O + Phosphatidylethanolamine (dioctadecanoyl, n-C18:0) → 1-Acyl-sn-glycero-3-phosphoethanolamine (n-C18:0) + H+ + Octadecanoate (n-C18:0)  (periplasm)
   Genes: pldA [b3821]

246. Lysophospholipase L1 (2-acylglycerophosphoethanolamine, n-C18:0) (periplasm)
   1-Acyl-sn-glycero-3-phosphoethanolamine (n-C18:0) + H2O → Sn-Glycero-3-phosphoethanolamine + H+ + Octadecanoate (n-C18:0)  (periplasm)
   Genes: tesA [b0494]

247. Phospholipase A2 (phosphatidylethanolamine, n-C18:1) (periplasm)
   H2O + Phosphatidylethanolamine (dioctadec-11-enoyl, n-C18:1) → 1-Acyl-sn-glycero-3-phosphoethanolamine (n-C18:1) + H+ + Octadecenoate (n-C18:1)  (periplasm)
   Genes: pldA [b3821]

248. Lysophospholipase L1 (2-acylglycerophosphoethanolamine, n-C18:1) (periplasm)
   1-Acyl-sn-glycero-3-phosphoethanolamine (n-C18:1) + H2O → Sn-Glycero-3-phosphoethanolamine + H+ + Octadecenoate (n-C18:1)  (periplasm)
   Genes: tesA [b0494]

Subsystem: Glycerophospholipid metabolism